Alternate Carbon and Nitrogen source, Dipeptide Metabolism in an organism or community that the file does not name
Subsystem of P3_F8 (Mvgnu/glyclact), a genome-scale metabolic model of an organism or community that the file does not name. It holds 3 reactions and 1 gene.
The model file names no subsystems; reactions are grouped by the subsystem or pathway that their identifiers have in BiGG, VMH, KEGG or MetaCyc, so a group may be only a fragment of its pathway.

1. Beta Alaninamide amidohydrolase
   Beta Alaninamide + H2O => Beta-Alanine + Ammonium  (cytosol)
   Genes: PALJNNCD_04472

2. Hydrolysis of glycylycine for uptake
   Glycylglycine + H2O => 2 Glycine  (cytosol)
   MetaNetX MNXR100345

3. Hydrolysis of Leucylleucine in the small intestine for cellular uptake, EC 3.4.13
   H2O + Leucylleucine <=> 2 L-Leucine  (cytosol)
   MetaNetX MNXR101050